Path2Models BMID000000141758: Carbon fixation in photosynthetic organisms
Organism: Bradyrhizobium sp. (strain BTAi1 / ATCC BAA-1182)
24 reactions and 85 genes.
The model assigns no subsystems; reactions are grouped by the KEGG pathway of their KEGG reaction, so a group may be only a fragment of its pathway. Arrows are two-way because the pipeline did not curate directions.

- D-fructofuranose 1,6-bisphosphate(4-) <=> D-glyceraldehyde 3-phosphate + glycerone phosphate in the intracellular. D-fructose-1,6-bisphosphate D-glyceraldehyde-3-phosphate-lyase (glycerone-phosphate-forming) (EC 4.1.2.13), encoded by BBta_0450 or BBta_0455 or BBta_6398 or BBta_6928 or BBta_6929 or MetaCyc_GJBR_2801_MONOMER or MetaCyc_GJBR_437_MONOMER or MetaCyc_GJBR_442_MONOMER or MetaCyc_GJBR_6133_MONOMER or MetaCyc_GJBR_6646_MONOMER or MetaCyc_GJBR_6647_MONOMER.
- H(+) + NADH(2-) + 3-phosphonato-D-glyceroyl phosphate(4-) <=> D-glyceraldehyde 3-phosphate + NAD(+) + phosphate in the intracellular. D-glyceraldehyde-3-phosphate:NAD+ oxidoreductase (phosphorylating) (EC 1.2.1.12, 1.2.1.13, 1.2.1.59), encoded by BBta_0448 or BBta_6925 or MetaCyc_GJBR_435_MONOMER or MetaCyc_GJBR_6643_MONOMER.
- glycerone phosphate <=> D-glyceraldehyde 3-phosphate in the intracellular. D-glyceraldehyde-3-phosphate aldose-ketose-isomerase (EC 5.3.1.1), encoded by BBta_4480 or MetaCyc_GJBR_4276_MONOMER.
- sedoheptulose 7-phosphate(2-) + D-glyceraldehyde 3-phosphate <=> D-xylulose 5-phosphate(2-) + D-ribose 5-phosphate in the intracellular. Sedoheptulose-7-phosphate:D-glyceraldehyde-3-phosphate glycolaldehyde transferase (EC 2.2.1.1), encoded by BBta_0447 or BBta_3268 or BBta_3269 or BBta_5636 or BBta_5637 or BBta_6399 or BBta_6923 or MetaCyc_GJBR_434_MONOMER or MetaCyc_GJBR_3109_MONOMER or MetaCyc_GJBR_3110_MONOMER or MetaCyc_GJBR_5391_MONOMER or MetaCyc_GJBR_5392_MONOMER or MetaCyc_GJBR_6134_MONOMER or MetaCyc_GJBR_6641_MONOMER.
- D-ribulose 5-phosphate(2-) <=> D-ribose 5-phosphate in the intracellular. D-ribose-5-phosphate aldose-ketose-isomerase (EC 5.3.1.20, 5.3.1.6), encoded by BBta_3483 or MetaCyc_GJBR_3316_MONOMER.
- D-xylulose 5-phosphate(2-) <=> D-ribulose 5-phosphate(2-) in the intracellular. D-Ribulose-5-phosphate 3-epimerase (EC 5.1.3.1), encoded by BBta_0454 or BBta_5332 or MetaCyc_GJBR_441_MONOMER or MetaCyc_GJBR_5102_MONOMER.
- H(+) + D-ribulose 1,5-bisphosphate(4-) + ADP <=> D-ribulose 5-phosphate(2-) + ATP in the intracellular. ATP:D-ribulose-5-phosphate 1-phosphotransferase (EC 2.7.1.19), encoded by BBta_0446 or BBta_6400 or MetaCyc_GJBR_433_MONOMER or MetaCyc_GJBR_6135_MONOMER.
- D-xylulose 5-phosphate(2-) + D-erythrose 4-phosphate(2-) <=> D-glyceraldehyde 3-phosphate + beta-D-fructofuranose 6-phosphate(2-) in the intracellular. D-Fructose 6-phosphate:D-glyceraldehyde-3-phosphate glycolaldehyde transferase (EC 2.2.1.1), encoded by BBta_0447 or BBta_3268 or BBta_3269 or BBta_5636 or BBta_5637 or BBta_6399 or BBta_6923 or MetaCyc_GJBR_434_MONOMER or MetaCyc_GJBR_3109_MONOMER or MetaCyc_GJBR_3110_MONOMER or MetaCyc_GJBR_5391_MONOMER or MetaCyc_GJBR_5392_MONOMER or MetaCyc_GJBR_6134_MONOMER or MetaCyc_GJBR_6641_MONOMER.
- H(+) + 3-phosphonato-D-glyceroyl phosphate(4-) + NADPH <=> NADP(+) + D-glyceraldehyde 3-phosphate + phosphate in the intracellular. D-glyceraldehyde-3-phosphate:NADP+ oxidoreductase (phosphorylating) (EC 1.2.1.13, 1.2.1.59), encoded by BBta_0448 or BBta_6925 or MetaCyc_GJBR_6643_MONOMER.
- CO(2) + pyruvate + NADPH <=> NADP(+) + (S)-malate in the intracellular. (S)-Malate:NADP+ oxidoreductase(oxaloacetate-decarboxylating) (EC 1.1.1.38, 1.1.1.39, 1.1.1.40, 4.1.1.3), encoded by BBta_3876 or BBta_5810 or MetaCyc_GJBR_3698_MONOMER.
- H(+) + NADH(2-) + oxaloacetate <=> NAD(+) + (S)-malate in the intracellular. (S)-malate:NAD+ oxidoreductase (EC 1.1.1.299, 1.1.1.37, 1.1.1.38), encoded by BBta_0392 or MetaCyc_GJBR_379_MONOMER.
- NAD(+) + (S)-malate <=> NADH(2-) + CO(2) + pyruvate in the intracellular. (S)-malate:NAD+ oxidoreductase (decarboxylating) (EC 1.1.1.38, 1.1.1.39, 1.1.1.40, 4.1.1.3), encoded by BBta_3876 or BBta_5810 or MetaCyc_GJBR_5558_MONOMER.
- CO(2) + ADP + phosphoenolpyruvate <=> ATP + oxaloacetate in the intracellular. ATP:oxaloacetate carboxy-lyase (transphosphorylating;phosphoenolpyruvate-forming) (EC 4.1.1.49), encoded by BBta_7365 or BBta_2928 or MetaCyc_GJBR_7070_MONOMER.
- oxaloacetate + L-glutamate <=> 2-oxoglutarate + L-aspartate(1-) in the intracellular. L-Aspartate:2-oxoglutarate aminotransferase (EC 2.6.1.1), encoded by BBta_1248 or BBta_1801 or MetaCyc_GJBR_1728_MONOMER.
- pyruvate + L-glutamate <=> 2-oxoglutarate + L-alanine zwitterion in the intracellular. L-Alanine:2-oxoglutarate aminotransferase (EC 2.6.1.2), encoded by BBta_0544 or BBta_5728 or BBta_5729 or BBta_1248 or BBta_1801.
- H(+) + oxaloacetate + phosphate <=> CO(2) + H2O + phosphoenolpyruvate in the intracellular. phosphate:oxaloacetate carboxy-lyase (adding phosphate;phosphoenolpyruvate-forming) (EC 4.1.1.31), encoded by BBta_2928 or BBta_7365.
- 2 H(+) + 2 3-phospho-D-glycerate <=> D-ribulose 1,5-bisphosphate(4-) + CO(2) + H2O in the intracellular. 3-phospho-D-glycerate carboxy-lyase (dimerizing; D-ribulose-1,5-bisphosphate-forming) (EC 4.1.1.39), encoded by BBta_0451 or BBta_0452 or BBta_2641 or BBta_2642 or BBta_6396 or BBta_6397 or MetaCyc_GJBR_438_MONOMER or MetaCyc_GJBR_439_MONOMER or MetaCyc_GJBR_2514_MONOMER or MetaCyc_GJBR_2515_MONOMER or MetaCyc_GJBR_6131_MONOMER or MetaCyc_GJBR_6132_MONOMER.
- pyruvate + ATP + phosphate <=> H(+) + diphosphate(3-) + AMP + phosphoenolpyruvate in the intracellular. ATP:pyruvate,phosphate phosphotransferase (EC 2.7.9.1), encoded by BBta_2338 or BBta_2360 or MetaCyc_GJBR_2236_MONOMER or MetaCyc_GJBR_2257_MONOMER.
- H(+) + oxaloacetate + NADPH <=> NADP(+) + (S)-malate in the intracellular. (S)-malate:NADP+ oxidoreductase (EC 1.1.1.299, 1.1.1.82), encoded by BBta_0392.
- H2O + D-fructofuranose 1,6-bisphosphate(4-) <=> beta-D-fructofuranose 6-phosphate(2-) + phosphate in the intracellular. D-Fructose-1,6-bisphosphate 1-phosphohydrolase (EC 3.1.3.11), encoded by BBta_0445 or BBta_3997 or BBta_6401 or BBta_6479 or MetaCyc_GJBR_432_MONOMER or MetaCyc_GJBR_3817_MONOMER or MetaCyc_GJBR_6136_MONOMER.
- H2O + D-erythrose 4-phosphate(2-) + acetyl phosphate(2-) <=> beta-D-fructofuranose 6-phosphate(2-) + phosphate in the intracellular. D-fructose-6-phosphate D-erythrose-4-phosphate-lyase (adding phosphate; acetyl-phosphate-forming) (EC 4.1.2.22, 4.1.2.9), encoded by BBta_2340 or MetaCyc_GJBR_2238_MONOMER.
- D-erythrose 4-phosphate(2-) + glycerone phosphate <=> sedoheptulose 1,7-bisphosphate(4-) in the intracellular. Sedoheptulose 1,7-bisphosphate D-glyceraldehyde-3-phosphate-lyase (EC 4.1.2.-, 4.1.2.13), encoded by BBta_0450 or BBta_0455 or BBta_6398 or BBta_6928 or BBta_6929 or MetaCyc_GJBR_437_MONOMER.
- sedoheptulose 7-phosphate(2-) + phosphate <=> sedoheptulose 1,7-bisphosphate(4-) + H2O in the intracellular. Sedoheptulose 1,7-bisphosphate 1-phosphohydrolase (EC 3.1.3.11, 3.1.3.37), encoded by MetaCyc_GJBR_3817_MONOMER.
- 3-phosphonato-D-glyceroyl phosphate(4-) + ADP <=> 3-phospho-D-glycerate + ATP in the intracellular. ATP:3-phospho-D-glycerate 1-phosphotransferase (EC 2.7.2.3), encoded by BBta_0449 or BBta_6926 or MetaCyc_GJBR_436_MONOMER or MetaCyc_GJBR_6644_MONOMER.

Genes: BBta_0450, BBta_0455, BBta_6398, BBta_6928, BBta_6929, MetaCyc_GJBR_2801_MONOMER, MetaCyc_GJBR_437_MONOMER, MetaCyc_GJBR_442_MONOMER, MetaCyc_GJBR_6133_MONOMER, MetaCyc_GJBR_6646_MONOMER, MetaCyc_GJBR_6647_MONOMER, BBta_0448, BBta_6925, MetaCyc_GJBR_435_MONOMER, MetaCyc_GJBR_6643_MONOMER, BBta_4480, MetaCyc_GJBR_4276_MONOMER, BBta_0445, BBta_3997, BBta_6401, BBta_6479, MetaCyc_GJBR_432_MONOMER, MetaCyc_GJBR_3817_MONOMER, MetaCyc_GJBR_6136_MONOMER, BBta_0449, BBta_6926, MetaCyc_GJBR_436_MONOMER, MetaCyc_GJBR_6644_MONOMER, BBta_7365, BBta_2928, MetaCyc_GJBR_7070_MONOMER, BBta_0392, MetaCyc_GJBR_379_MONOMER, BBta_0447, BBta_3268, BBta_3269, BBta_5636, BBta_5637, BBta_6399, BBta_6923, MetaCyc_GJBR_434_MONOMER, MetaCyc_GJBR_3109_MONOMER, MetaCyc_GJBR_3110_MONOMER, MetaCyc_GJBR_5391_MONOMER, MetaCyc_GJBR_5392_MONOMER, MetaCyc_GJBR_6134_MONOMER, MetaCyc_GJBR_6641_MONOMER, BBta_3483, MetaCyc_GJBR_3316_MONOMER, BBta_0454, BBta_5332, MetaCyc_GJBR_441_MONOMER, MetaCyc_GJBR_5102_MONOMER, BBta_1248, BBta_1801, MetaCyc_GJBR_1728_MONOMER, BBta_2338, BBta_2360, MetaCyc_GJBR_2236_MONOMER, MetaCyc_GJBR_2257_MONOMER, BBta_3876, BBta_5810, MetaCyc_GJBR_3698_MONOMER, BBta_0446, BBta_6400, MetaCyc_GJBR_433_MONOMER, MetaCyc_GJBR_6135_MONOMER, BBta_0451, BBta_0452, BBta_2641, BBta_2642, BBta_6396, BBta_6397, MetaCyc_GJBR_438_MONOMER, MetaCyc_GJBR_439_MONOMER, MetaCyc_GJBR_2514_MONOMER, MetaCyc_GJBR_2515_MONOMER, MetaCyc_GJBR_6131_MONOMER, MetaCyc_GJBR_6132_MONOMER, BBta_2340, MetaCyc_GJBR_2238_MONOMER, MetaCyc_GJBR_5558_MONOMER, BBta_0544, BBta_5728, BBta_5729